# Selenocompound metabolism - Serratia sp. NGAS9
KEGG pathway sern00450
Organism: Serratia sp. NGAS9 (Prokaryotes > Bacteria > Enterobacteria > Serratia)
Projected from a reference pathway through KEGG orthologs, so not all of it need apply to this organism.
Only part of this genome's gene assignments is listed here.
Class: Metabolism > Metabolism of other amino acids

Reactions:
* L-Selenocysteine => L-Alanine + Hydrogen selenide. L-Selenocysteine + Reduced acceptor <=> Hydrogen selenide + L-Alanine + Acceptor (R03599, EC 4.4.1.16). Catalysed by cysteine desulfurase / selenocysteine lyase: sufS (GUC32_10740).
* Hydrogen selenide => Selenophosphoric acid. ATP + Hydrogen selenide + H2O <=> AMP + Selenophosphoric acid + Orthophosphate (R03595, EC 2.7.9.3). Catalysed by selenide, water dikinase: selD (GUC32_13440).
* L-Seryl-tRNA(Sec) + Selenophosphoric acid => L-Selenocysteinyl-tRNA(Sec). L-Seryl-tRNA(Sec) + Selenophosphoric acid <=> L-Selenocysteinyl-tRNA(Sec) + Orthophosphate (R08219, EC 2.9.1.1). Catalysed by L-seryl-tRNA(Ser) seleniumtransferase: GUC32_00230.
* Selenate => Adenylyl selenate. ATP + Selenate <=> Diphosphate + Adenylyl selenate (R04929, EC 2.7.7.4). Catalysed by sulfate adenylyltransferase subunit 1: cysN (GUC32_03725); sulfate adenylyltransferase subunit 2: cysD (GUC32_03720).
* L-Selenocysteine => L-Selenocystathionine. O-Phosphorylhomoserine + L-Selenocysteine <=> L-Selenocystathionine + Orthophosphate (R04944, EC 2.5.1.48). Catalysed by cystathionine gamma-synthase: metB (GUC32_23605).
* L-Selenocystathionine => Selenohomocysteine. L-Selenocystathionine + H2O <=> Selenohomocysteine + Ammonia + Pyruvate (R04941, EC 4.4.1.13). Catalysed by cysteine-S-conjugate beta-lyase: metC (GUC32_20920); cysteine-S-conjugate beta-lyase: GUC32_22585.
* Selenohomocysteine => L-Selenomethionine. Selenohomocysteine + 5-Methyltetrahydropteroyltri-L-glutamate <=> L-Selenomethionine + Tetrahydropteroyltri-L-glutamate (R09365, EC 2.1.1.13). Catalysed by 5-methyltetrahydrofolate--homocysteine methyltransferase: metH (GUC32_22235).
* L-Selenomethionine => Selenomethionyl-tRNA(Met). ATP + L-Selenomethionine + tRNA(Met) <=> AMP + Diphosphate + Selenomethionyl-tRNA(Met) (R04773, EC 6.1.1.10). Catalysed by methionyl-tRNA synthetase: metG (GUC32_07430).
* L-Selenocysteine => L-Selenocystathionine. O-Succinyl-L-homoserine + L-Selenocysteine <=> L-Selenocystathionine + Succinate (R04946, EC 2.5.1.48). Catalysed by cystathionine gamma-synthase: metB.
* Selenite => Hydrogen selenide. Hydrogen selenide + 3 NADP+ + 3 H2O <=> Selenite + 3 NADPH + 5 H+ (R03596, EC 1.8.1.9). Catalysed by thioredoxin reductase (NADPH): trxB (GUC32_08330).
* Methylselenic acid => Methaneselenol. 2 NADPH + 2 H+ + Methylselenic acid <=> 2 NADP+ + 2 H2O + Methaneselenol (R09372, EC 1.8.1.9). Catalysed by thioredoxin reductase (NADPH): trxB.
